Path2Models BMID000000141795: Isoquinoline alkaloid biosynthesis
Organism: Thermococcus gammatolerans (strain DSM 15229 / JCM 11827 / EJ3)
4 reactions and 7 genes.
The model assigns no subsystems; reactions are grouped by the KEGG pathway of their KEGG reaction, so a group may be only a fragment of its pathway. Arrows are two-way because the pipeline did not curate directions.

1. 3,4-Dihydroxy-L-phenylalanine carboxy-lyase (MNXR159_i), EC 4.1.1.25, 4.1.1.28
   H(+) + L-dopa zwitterion <-> CO(2) + dopamine  (intracellular)
   Genes: mfnA
   KEGG R02080

2. L-tyrosine carboxy-lyase (tyramine-forming) (MNXR5171_i), EC 4.1.1.25, 4.1.1.28
   H(+) + L-tyrosine zwitterion <-> CO(2) + tyramine  (intracellular)
   Genes: mfnA or MetaCyc_GHFT_2190_MONOMER
   KEGG R00736

3. L-tyrosine:2-oxoglutarate aminotransferase (MNXR32524_i), EC 2.6.1.1, 2.6.1.5, 2.6.1.57, 2.6.1.9
   2-oxoglutarate + L-tyrosine zwitterion <-> 3-(4-hydroxyphenyl)pyruvate + L-glutamate  (intracellular)
   Genes: TGAM_RS08050 or TGAM_RS09305 or TGAM_RS02785 or hisC or MetaCyc_GHFT_1080_MONOMER
   KEGG R00734

4. L-Tyrosine:oxygen oxidoreductase (deaminating) (MNXR14134_i), EC 1.4.3.2
   H(+) + H2O + dioxygen + L-tyrosine zwitterion <-> H(+) + NH4(+) + 3-(4-hydroxyphenyl)pyruvate + hydrogen peroxide  (intracellular)
   Genes: TGAM_RS02785 or TGAM_RS08050 or hisC or TGAM_RS09305
   KEGG R00729

Genes: mfnA, TGAM_RS08050, TGAM_RS09305, TGAM_RS02785, hisC, MetaCyc_GHFT_1080_MONOMER, MetaCyc_GHFT_2190_MONOMER